blankName (saracardoso/Metabolic_Models): Fatty acid desaturation (even-chain)
Organism: Homo sapiens
12 reactions and 6 genes.

- H+ + myristoyl-CoA + NADPH + O2 -> (9E)-tetradecenoyl-CoA + 2 H2O + NADP+ in the cytosol. MAR02281 (EC 1.14.19.1), encoded by SCD or SCD5. Closed in the default model.
- H+ + myristoyl-CoA + NADPH + O2 -> (7Z)-tetradecenoyl-CoA + 2 H2O + NADP+ in the cytosol. MAR02282 (EC 1.14.19.1), encoded by SCD or SCD5.
- H+ + myristoyl-CoA + NADPH + O2 -> 5-tetradecenoyl-CoA + 2 H2O + NADP+ in the cytosol. MAR02284 (EC 1.14.19.1), encoded by SCD or SCD5. Closed in the default model.
- H+ + NADPH + O2 + palmitoyl-CoA -> 2 H2O + NADP+ + palmitoleoyl-CoA in the cytosol. MAR02286 (EC 1.14.19.1), encoded by SCD or SCD5. Closed in the default model.
- H+ + NADPH + O2 + palmitoyl-CoA -> 7-hexadecenoyl-CoA + 2 H2O + NADP+ in the cytosol. MAR02287 (EC 1.14.19.1), encoded by SCD or SCD5. Closed in the default model.
- H+ + NADPH + O2 + stearoyl-CoA -> (13Z)-octadecenoyl-CoA + 2 H2O + NADP+ in the cytosol. MAR02292 (EC 1.14.19.1), encoded by SCD or SCD5. Closed in the default model.
- H+ + NADPH + O2 + stearoyl-CoA -> cis-vaccenoyl-CoA + 2 H2O + NADP+ in the cytosol. MAR02293 (EC 1.14.19.1), encoded by SCD or SCD5.
- H+ + NADPH + O2 + stearoyl-CoA -> 2 H2O + NADP+ + oleoyl-CoA in the cytosol. MAR02294 (EC 1.14.19.1), encoded by SCD or SCD5 or FADS6. Closed in the default model.
- H+ + NADPH + O2 + oleoyl-CoA -> (6Z,9Z)-octadecadienoyl-CoA + 2 H2O + NADP+ in the cytosol. MAR02359 (EC 1.14.19.-), encoded by FADS2 or FADS1 or FADS3. Closed in the default model.
- H+ + NADPH + O2 + stearoyl-CoA -> (9E)-octadecenoyl-CoA + 2 H2O + NADP+ in the cytosol. MAR02295 (EC 1.14.19.1), encoded by SCD or SCD5. Closed in the default model.
- H+ + NADPH + O2 + stearoyl-CoA -> (7Z)-octadecenoyl-CoA + 2 H2O + NADP+ in the cytosol. MAR02296 (EC 1.14.19.1), encoded by SCD or SCD5.
- (8Z,11Z)-eicosadienoyl-CoA + H+ + NADPH + O2 -> (5Z,8Z,11Z)-eicosatrienoyl-CoA + 2 H2O + NADP+ in the cytosol. MAR02365 (EC 1.14.19.-), encoded by FADS2 or FADS1 or FADS3.